# Peptidoglycan biosynthesis - Azoarcus olearius DQS-4
KEGG pathway aoa00550
Organism: Azoarcus olearius DQS-4 (Prokaryotes > Bacteria > Betaproteobacteria > Azoarcus)
Derived from the reference map by orthology, which does not show that the pathway is active here.
Class: Metabolism > Glycan biosynthesis and metabolism

Reactions
UDP-N-acetyl-alpha-D-glucosamine => UDP-N-acetyl-3-(1-carboxyvinyl)-D-glucosamine. Phosphoenolpyruvate + UDP-N-acetyl-alpha-D-glucosamine <=> UDP-N-acetyl-3-(1-carboxyvinyl)-D-glucosamine + Orthophosphate (R00660, EC 2.5.1.7). Catalysed by UDP-N-acetylglucosamine 1-carboxyvinyltransferase: dqs_0885.
UDP-N-acetyl-3-(1-carboxyvinyl)-D-glucosamine => UDP-N-acetylmuramate. UDP-N-acetylmuramate + NAD+ <=> UDP-N-acetyl-3-(1-carboxyvinyl)-D-glucosamine + NADH + H+ (R03191, EC 1.3.1.98). Catalysed by UDP-N-acetylmuramate dehydrogenase: dqs_3834.
UDP-N-acetylmuramate => UDP-N-acetylmuramoyl-L-alanine. ATP + UDP-N-acetylmuramate + L-Alanine <=> ADP + Orthophosphate + UDP-N-acetylmuramoyl-L-alanine (R03193, EC 6.3.2.8). Catalysed by UDP-N-acetylmuramate--alanine ligase: dqs_0956.
UDP-N-acetylmuramoyl-L-alanine => UDP-N-acetylmuramoyl-L-alanyl-D-glutamate. ATP + UDP-N-acetylmuramoyl-L-alanine + D-Glutamate <=> ADP + Orthophosphate + UDP-N-acetylmuramoyl-L-alanyl-D-glutamate (R02783, EC 6.3.2.9). Catalysed by UDP-N-acetylmuramoylalanine--D-glutamate ligase: dqs_0953.
UDP-N-acetylmuramoyl-L-alanyl-gamma-D-glutamyl-L-lysine + D-Alanyl-D-alanine => UDPMurNAc(oyl-L-Ala-D-gamma-Glu-L-Lys-D-Ala-D-Ala). ATP + UDP-N-acetylmuramoyl-L-alanyl-gamma-D-glutamyl-L-lysine + D-Alanyl-D-alanine <=> ADP + Orthophosphate + UDPMurNAc(oyl-L-Ala-D-gamma-Glu-L-Lys-D-Ala-D-Ala) (R04573, EC 6.3.2.10). Catalysed by UDP-N-acetylmuramoyl-tripeptide--D-alanyl-D-alanine ligase: dqs_0951.
UDPMurNAc(oyl-L-Ala-D-gamma-Glu-L-Lys-D-Ala-D-Ala) + di-trans,poly-cis-Undecaprenyl phosphate => MurAc(oyl-L-Ala-D-gamma-Glu-L-Lys-D-Ala-D-Ala)-diphospho-undecaprenol. UDPMurNAc(oyl-L-Ala-D-gamma-Glu-L-Lys-D-Ala-D-Ala) + di-trans,poly-cis-Undecaprenyl phosphate <=> UMP + MurAc(oyl-L-Ala-D-gamma-Glu-L-Lys-D-Ala-D-Ala)-diphospho-undecaprenol (R05629, EC 2.7.8.13). Catalysed by phospho-N-acetylmuramoyl-pentapeptide-transferase: dqs_0952.
MurAc(oyl-L-Ala-D-gamma-Glu-L-Lys-D-Ala-D-Ala)-diphospho-undecaprenol => Undecaprenyl-diphospho-N-acetylmuramoyl-(N-acetylglucosamine)-L-alanyl-gamma-D-glutamyl-L-lysyl-D-alanyl-D-alanine. MurAc(oyl-L-Ala-D-gamma-Glu-L-Lys-D-Ala-D-Ala)-diphospho-undecaprenol + UDP-N-acetyl-alpha-D-glucosamine <=> Undecaprenyl-diphospho-N-acetylmuramoyl-(N-acetylglucosamine)-L-alanyl-gamma-D-glutamyl-L-lysyl-D-alanyl-D-alanine + UDP (R05662, EC 2.4.1.227). Catalysed by UDP-N-acetylglucosamine--N-acetylmuramyl-(pentapeptide) pyrophosphoryl-undecaprenol N-acetylglucosamine transferase: dqs_0955.
UDP-N-acetylmuramoyl-L-alanyl-D-glutamate => UDP-N-acetylmuramoyl-L-alanyl-gamma-D-glutamyl-meso-2,6-diaminopimelate. ATP + UDP-N-acetylmuramoyl-L-alanyl-D-glutamate + meso-2,6-Diaminoheptanedioate <=> ADP + Orthophosphate + UDP-N-acetylmuramoyl-L-alanyl-gamma-D-glutamyl-meso-2,6-diaminopimelate (R02788, EC 6.3.2.13). Catalysed by UDP-N-acetylmuramoyl-L-alanyl-D-glutamate--2,6-diaminopimelate ligase: dqs_0950.
UDP-N-acetylmuramoyl-L-alanyl-gamma-D-glutamyl-meso-2,6-diaminopimelate + D-Alanyl-D-alanine => UDP-N-acetylmuramoyl-L-alanyl-D-glutamyl-6-carboxy-L-lysyl-D-alanyl-D-alanine. ATP + UDP-N-acetylmuramoyl-L-alanyl-gamma-D-glutamyl-meso-2,6-diaminopimelate + D-Alanyl-D-alanine <=> ADP + Orthophosphate + UDP-N-acetylmuramoyl-L-alanyl-D-glutamyl-6-carboxy-L-lysyl-D-alanyl-D-alanine (R04617, EC 6.3.2.10). Catalysed by UDP-N-acetylmuramoyl-tripeptide--D-alanyl-D-alanine ligase: dqs_0951.
UDP-N-acetylmuramoyl-L-alanyl-D-glutamyl-6-carboxy-L-lysyl-D-alanyl-D-alanine + di-trans,poly-cis-Undecaprenyl phosphate => Undecaprenyl-diphospho-N-acetylmuramoyl-L-alanyl-D-glutamyl-meso-2,6-diaminopimeloyl-D-alanyl-D-alanine. UDP-N-acetylmuramoyl-L-alanyl-D-glutamyl-6-carboxy-L-lysyl-D-alanyl-D-alanine + di-trans,poly-cis-Undecaprenyl phosphate <=> UMP + Undecaprenyl-diphospho-N-acetylmuramoyl-L-alanyl-D-glutamyl-meso-2,6-diaminopimeloyl-D-alanyl-D-alanine (R05630, EC 2.7.8.13). Catalysed by phospho-N-acetylmuramoyl-pentapeptide-transferase: dqs_0952.
Undecaprenyl-diphospho-N-acetylmuramoyl-L-alanyl-D-glutamyl-meso-2,6-diaminopimeloyl-D-alanyl-D-alanine => Undecaprenyl-diphospho-N-acetylmuramoyl-(N-acetylglucosamine)-L-alanyl-D-glutamyl-meso-2,6-diaminopimeloyl-D-alanyl-D-alanine. Undecaprenyl-diphospho-N-acetylmuramoyl-L-alanyl-D-glutamyl-meso-2,6-diaminopimeloyl-D-alanyl-D-alanine + UDP-N-acetyl-alpha-D-glucosamine <=> Undecaprenyl-diphospho-N-acetylmuramoyl-(N-acetylglucosamine)-L-alanyl-D-glutamyl-meso-2,6-diaminopimeloyl-D-alanyl-D-alanine + UDP (R05032, EC 2.4.1.227). Catalysed by UDP-N-acetylglucosamine--N-acetylmuramyl-(pentapeptide) pyrophosphoryl-undecaprenol N-acetylglucosamine transferase: dqs_0955.
UDP-N-acetyl-3-(1-carboxyvinyl)-D-glucosamine => UDP-N-acetylmuramate. UDP-N-acetylmuramate + NADP+ <=> UDP-N-acetyl-3-(1-carboxyvinyl)-D-glucosamine + NADPH + H+ (R03192, EC 1.3.1.98). Catalysed by UDP-N-acetylmuramate dehydrogenase: dqs_3834.
D-Alanine <=> D-Alanyl-D-alanine. ATP + 2 D-Alanine <=> ADP + Orthophosphate + D-Alanyl-D-alanine (R01150, EC 6.3.2.4). Catalysed by D-alanine-D-alanine ligase: dqs_0957.
trans,trans-Farnesyl diphosphate => di-trans,poly-cis-Undecaprenyl diphosphate. trans,trans-Farnesyl diphosphate + 8 Isopentenyl diphosphate <=> di-trans,poly-cis-Undecaprenyl diphosphate + 8 Diphosphate (R06447, EC 2.5.1.31). Catalysed by undecaprenyl diphosphate synthase: dqs_2060.
di-trans,poly-cis-Undecaprenyl diphosphate => di-trans,poly-cis-Undecaprenyl phosphate. di-trans,poly-cis-Undecaprenyl diphosphate + H2O <=> di-trans,poly-cis-Undecaprenyl phosphate + Orthophosphate (R05627, EC 3.6.1.27). Catalysed by undecaprenyl-diphosphatase: dqs_0781; undecaprenyl-diphosphatase: dqs_1935.

Other genes on the map
dqs_0775: monofunctional biosynthetic peptidoglycan transglycosylase [K03814; EC 2.4.99.28]
dqs_3796: penicillin-binding protein 1A [K05366; EC 2.4.99.28, 3.4.16.4]
dqs_0186: penicillin-binding protein [K05515; EC 3.4.16.4]
dqs_0949: peptidoglycan glycosyltransferase [K03587; EC 3.4.16.4]
dqs_0189: D-alanyl-D-alanine carboxypeptidase [K07258; EC 3.4.16.4]
dqs_3801: serine-type D-Ala-D-Ala carboxypeptidase [K07259; EC 3.4.16.4, 3.4.21.-]
